# Cardiolipin Biosynthesis CL(15:0/20:0/25:0/a-25:0) (SMP0222170)

Organism: Homo sapiens
Category: Metabolite Pathway / Metabolic

## Reactions among these elements
1. Dihydroxyacetone phosphate + NADH => Glycerol 3-phosphate + NAD; catalyst: Glycerol-3-phosphate dehydrogenase [NAD(+)], cytoplasmic (GPD1)
2. CDP-DG(15:0/15:0) + Glycerol 3-phosphate => PGP(15:0/15:0) + Cytidine monophosphate; catalyst: CDP-diacylglycerol--glycerol-3-phosphate 3-phosphatidyltransferase, mitochondrial

## Proteins
Glycerol-3-phosphate dehydrogenase [NAD(+)], cytoplasmic (GPD1, P21695); 1-Acyl-sn-glycerol-3-phosphate acyltransferase epsilon (AGPAT5, Q9NUQ2); Phosphatidate cytidylyltransferase 2 (CDS2, O95674); CDP-diacylglycerol--glycerol-3-phosphate 3-phosphatidyltransferase, mitochondrial (PGS1, Q32NB8); Phosphatidylglycerophosphatase and protein-tyrosine phosphatase 1 (PTPMT1, Q8WUK0); Cardiolipin synthase (CRLS1, Q9UJA2); Glycerol-3-phosphate acyltransferase

## Genes in the diagram
GPAM

## Metabolites
CDP-DG(15:0/15:0); Coenzyme A; Cytidine monophosphate; Cytidine triphosphate; Dihydroxyacetone phosphate; Glycerol 3-phosphate; Hydrogen Ion; LysoPA(15:0/0:0); NAD; NADH; Oleoyl-CoA; PA(15:0/15:0); PG(16:0/16:0); PGP(15:0/15:0); Phosphate; Pyrophosphate; Tetradecanoyl-CoA ; Water

## Description
Cardiolipin (CL) is an important component of the inner mitochondrial membrane where it constitutes about 20% of the total lipid composition. It is essential for the optimal function of numerous enzymes that are involved in mitochondrial energy metabolism (Wikipedia). Cardiolipin biosynthesis occurs mainly in the mitochondria, but there also exists an alternative synthesis route for CDP-diacylglycerol that takes place in the endoplasmic reticulum. This second route may supplement this pathway. All membrane-localized enzymes are coloured dark green in the image. First, dihydroxyacetone phosphate (or glycerone phosphate) from glycolysis is used by the cytosolic enzyme glycerol-3-phosphate dehydrogenase [NAD(+)] to synthesize sn-glycerol 3-phosphate. Second, the mitochondrial outer membrane enzyme glycerol-3-phosphate acyltransferase esterifies an acyl-group to the sn-1 position of sn-glycerol 3-phosphate to form 1-acyl-sn-glycerol 3-phosphate (lysophosphatidic acid or LPA). Third, the enzyme 1-acyl-sn-glycerol-3-phosphate acyltransferase converts LPA into phosphatidic acid (PA or 1,2-diacyl-sn-glycerol 3-phosphate) by esterifying an acyl-group to the sn-2 position of the glycerol backbone. PA is then transferred to the inner mitochondrial membrane to continue cardiolipin synthesis. Fourth, magnesium-dependent phosphatidate cytidylyltransferase catalyzes the conversion of PA into CDP-diacylglycerol. Fifth, CDP-diacylglycerol--glycerol-3-phosphate 3-phosphatidyltransferase synthesizes phosphatidylglycerophosphate (PGP). Sixth, phosphatidylglycerophosphatase and protein-tyrosine phosphatase dephosphorylates PGP to form phosphatidylglycerol (PG). Last, cardiolipin synthase catalyzes the synthesis of cardiolipin by transferring a phosphatidyl group from a second CDP-diacylglycerol to PG. It requires a divalent metal cation cofactor.

## References
PMID 16678169, PMID 21173190, PMID 22409430, PMID 18238778, PMID 16460752, PMID 24549054, PMID 7772607, PMID 14702039, PMID 17974005